Citric acid cycle in Finegoldia magna SY403409CC001050417
Subsystem of AGORA2 Finegoldia magna SY403409CC001050417, a genome-scale metabolic model of Finegoldia magna SY403409CC001050417, version 2.01. It holds 9 reactions and 1 gene.

reaction | equation | compartment | EC | gene rule | PMID
SUCD4: succinate dehyrdogenase | Flavin adenine dinucleotide reduced + Ubiquinone-8 <-> Flavin adenine dinucleotide oxidized + Ubiquinol-8 | cytosol | 1.3.99.1 | - | -
ACONT: Aconitase | Citrate <-> Isocitrate | cytosol | 4.2.1.3 | - | -
ICDHy: Isocitrate Dehydrogenase (NADP) | Isocitrate + Nicotinamide adenine dinucleotide phosphate -> 2-Oxoglutarate + Carbon dioxide + Nicotinamide adenine dinucleotide phosphate - reduced | cytosol | 1.1.1.42 | - | -
CS: citrate synthase | Acetyl-CoA + Water + Oxaloacetate -> Citrate + Coenzyme A + proton | cytosol | 2.3.3.1, 2.3.3.16, 2.3.3.3 | - | -
FRD7: fumarate reductase | Fumarate + Ubiquinol-8 -> Ubiquinone-8 + Succinate | cytosol | 1.3.99.1 | - | -
SUCD1: succinate dehydrogenase | Flavin adenine dinucleotide oxidized + Succinate <-> Flavin adenine dinucleotide reduced + Fumarate | cytosol | 1.3.5.2 | - | -
FUM: Fumarase | Fumarate + Water <-> L-malate | cytosol | 4.2.1.2 | 866779.4.422_36.peg | -
MDH: Malate Dehydrogenase | L-malate + Nicotinamide adenine dinucleotide <-> proton + Nicotinamide adenine dinucleotide - reduced + Oxaloacetate | cytosol | 1.1.1.299, 1.1.1.37 | - | -
SUCDi: succinate dehydrogenase (irreversible) | Ubiquinone-8 + Succinate -> Fumarate + Ubiquinol-8 | cytosol | 1.3.5.2 | - | -